Pathway: Arginine and proline metabolism - Devosia sp. D6-9
KEGG pathway devd00330
Organism: Devosia sp. D6-9 (Prokaryotes > Bacteria > Alphaproteobacteria > Devosia)
Derived from the reference map by orthology, which does not show that the pathway is active here.
Only part of this genome's gene assignments is listed here.
Class: Metabolism > Amino acid metabolism

Proline degradation, proline => glutamate (module M00970, complete in this genome)
1. L-Proline => (S)-1-Pyrroline-5-carboxylate. L-Proline + Quinone <=> (S)-1-Pyrroline-5-carboxylate + Hydroquinone (R01253, EC 1.5.5.2). Catalysed by RHH-type transcriptional regulator, proline utilization regulon repressor / proline dehydrogenase / delta 1-pyrroline-5-carboxylate dehydrogenase: putA (GHV40_20680).
2. (S)-1-Pyrroline-5-carboxylate <=> L-Glutamate 5-semialdehyde. L-Glutamate 5-semialdehyde <=> (S)-1-Pyrroline-5-carboxylate + H2O (R03314). Non-enzymatic.
3. L-Glutamate 5-semialdehyde => L-Glutamate. L-Glutamate 5-semialdehyde + NADP+ + H2O <=> L-Glutamate + NADPH + H+ (R13148, EC 1.2.1.88). Catalysed by RHH-type transcriptional regulator, proline utilization regulon repressor / proline dehydrogenase / delta 1-pyrroline-5-carboxylate dehydrogenase: putA.

Further reactions
* L-Glutamate => L-Glutamyl 5-phosphate. ATP + L-Glutamate <=> ADP + L-Glutamyl 5-phosphate (R00239, EC 2.7.2.11). Catalysed by glutamate 5-kinase: GHV40_02795.
* L-Arginine => L-Ornithine. L-Arginine + H2O <=> L-Ornithine + Urea (R00551, EC 3.5.3.1). Catalysed by arginase: rocF (GHV40_03700).
* Creatinine <=> Creatine. Creatinine + H2O <=> Creatine (R01884, EC 3.5.2.10). Catalysed by creatinine amidohydrolase: GHV40_11710.
* N-Methylhydantoin <=> N-Carbamoylsarcosine. ATP + N-Methylhydantoin + 2 H2O <=> ADP + Orthophosphate + N-Carbamoylsarcosine (R03187, EC 3.5.2.14). Catalysed by N-methylhydantoinase A: GHV40_09800.
* L-Glutamate 5-semialdehyde => L-Glutamate. L-Glutamate 5-semialdehyde + NAD+ + H2O <=> L-Glutamate + NADH + H+ (R00245, EC 1.2.1.88). Catalysed by RHH-type transcriptional regulator, proline utilization regulon repressor / proline dehydrogenase / delta 1-pyrroline-5-carboxylate dehydrogenase: putA.
* (S)-1-Pyrroline-5-carboxylate => L-Glutamate. (S)-1-Pyrroline-5-carboxylate + NAD+ + 2 H2O <=> L-Glutamate + NADH + H+ (R00707, EC 1.2.1.88). Catalysed by RHH-type transcriptional regulator, proline utilization regulon repressor / proline dehydrogenase / delta 1-pyrroline-5-carboxylate dehydrogenase: putA.
* L-4-Hydroxyglutamate semialdehyde => L-erythro-4-Hydroxyglutamate. L-erythro-4-Hydroxyglutamate + NADH + H+ <=> L-4-Hydroxyglutamate semialdehyde + NAD+ + H2O (R05051, EC 1.2.1.88). Catalysed by RHH-type transcriptional regulator, proline utilization regulon repressor / proline dehydrogenase / delta 1-pyrroline-5-carboxylate dehydrogenase: putA.
* L-erythro-4-Hydroxyglutamate => (4R)-4-Hydroxy-2-oxoglutarate. L-erythro-4-Hydroxyglutamate + 2-Oxoglutarate <=> (4R)-4-Hydroxy-2-oxoglutarate + L-Glutamate (R05052, EC 2.6.1.1). Catalysed by aspartate aminotransferase: GHV40_17125.
* L-1-Pyrroline-3-hydroxy-5-carboxylate => L-erythro-4-Hydroxyglutamate. L-1-Pyrroline-3-hydroxy-5-carboxylate + NAD+ + 2 H2O <=> L-erythro-4-Hydroxyglutamate + NADH + H+ (R04444, EC 1.2.1.88). Catalysed by RHH-type transcriptional regulator, proline utilization regulon repressor / proline dehydrogenase / delta 1-pyrroline-5-carboxylate dehydrogenase: putA.
* L-1-Pyrroline-3-hydroxy-5-carboxylate => L-erythro-4-Hydroxyglutamate. L-1-Pyrroline-3-hydroxy-5-carboxylate + NADP+ + 2 H2O <=> L-erythro-4-Hydroxyglutamate + NADPH + H+ (R04445, EC 1.2.1.88). Catalysed by RHH-type transcriptional regulator, proline utilization regulon repressor / proline dehydrogenase / delta 1-pyrroline-5-carboxylate dehydrogenase: putA.
* Peptide => L-Proline. Peptide + H2O <=> L-Proline + Peptide (R00135, EC 3.4.11.5). Catalysed by proline iminopeptidase: GHV40_11650.

Modules complete in this genome
* Polyamine biosynthesis, arginine => ornithine => putrescine (M00134)
* Proline biosynthesis, glutamate => proline (M00015)
* Proline degradation, proline => glutamate (M00970)
